Pyrimidine metabolism - Sphingobacterium sp. CZ-2
KEGG pathway sphz00240
Organism: Sphingobacterium sp. CZ-2 (Prokaryotes > Bacteria > Bacteroidota > Sphingobacterium)
Genes are placed on KEGG's reference pathway by orthology. The organism may not use every step.
Class: Metabolism > Nucleotide metabolism

Pyrimidine ribonucleotide biosynthesis, UMP => UDP/UTP,CDP/CTP (module M00052, complete in this genome)
1) UMP <=> UDP. ATP + UMP <=> ADP + UDP (R00158, EC 2.7.4.22). Catalysed by uridylate kinase: E3D81_09050.
2) UDP <=> UTP. ATP + UDP <=> ADP + UTP (R00156, EC 2.7.4.6). Catalysed by nucleoside-diphosphate kinase: E3D81_15565.
3) UTP => CTP. ATP + UTP + Ammonia <=> ADP + Orthophosphate + CTP (R00571, EC 6.3.4.2). Catalysed by CTP synthase: E3D81_10010. Alternatively: ATP + UTP + L-Glutamine + H2O <=> ADP + Orthophosphate + CTP + L-Glutamate (R00573, EC 6.3.4.2). Catalysed by CTP synthase: E3D81_10010.
4) CTP <=> CDP. ATP + CDP <=> ADP + CTP (R00570, EC 2.7.4.6). Catalysed by nucleoside-diphosphate kinase: E3D81_15565.

Deoxyribonucleotide biosynthesis, ADP/GDP/CDP/UDP => dATP/dGTP/dCTP/dUTP (module M00053, complete in this genome)
1) ADP => dADP. dADP + Thioredoxin disulfide + H2O <=> Thioredoxin + ADP (R02017, EC 1.17.4.1). Catalysed by ribonucleoside-diphosphate reductase alpha chain: nrdE (E3D81_02235); ribonucleoside-diphosphate reductase beta chain: nrdF (E3D81_02230).
2) dADP => dATP. ATP + dADP <=> ADP + dATP (R01137, EC 2.7.4.6). Catalysed by nucleoside-diphosphate kinase: E3D81_15565.
3) New starting compound: GDP => dGDP. dGDP + Thioredoxin disulfide + H2O <=> GDP + Thioredoxin (R02019, EC 1.17.4.1). Catalysed by ribonucleoside-diphosphate reductase alpha chain: nrdE; ribonucleoside-diphosphate reductase beta chain: nrdF.
4) dGDP => dGTP. ATP + dGDP <=> ADP + dGTP (R01857, EC 2.7.4.6). Catalysed by nucleoside-diphosphate kinase: E3D81_15565.
5) New starting compound: CDP => dCDP. dCDP + Thioredoxin disulfide + H2O <=> Thioredoxin + CDP (R02024, EC 1.17.4.1). Catalysed by ribonucleoside-diphosphate reductase alpha chain: nrdE; ribonucleoside-diphosphate reductase beta chain: nrdF.
6) dCDP <=> dCTP. ATP + dCDP <=> ADP + dCTP (R02326, EC 2.7.4.6). Catalysed by nucleoside-diphosphate kinase: E3D81_15565.
7) New starting compound: UDP => dUDP. dUDP + Thioredoxin disulfide + H2O <=> Thioredoxin + UDP (R02018, EC 1.17.4.1). Catalysed by ribonucleoside-diphosphate reductase alpha chain: nrdE; ribonucleoside-diphosphate reductase beta chain: nrdF.
8) dUDP <=> dUTP. ATP + dUDP <=> ADP + dUTP (R02331, EC 2.7.4.6). Catalysed by nucleoside-diphosphate kinase: E3D81_15565.

De novo pyrimidine biosynthesis, glutamine (+ PRPP) => UMP (module M00051, partly present)
1) L-Glutamine => Carbamoyl phosphate. 2 ATP + L-Glutamine + HCO3- + H2O <=> 2 ADP + Orthophosphate + L-Glutamate + Carbamoyl phosphate (R00575, EC 6.3.5.5). Catalysed by carbamoyl-phosphate synthase large subunit: carB (E3D81_08730); carbamoyl-phosphate synthase small subunit: carA (E3D81_11115).
2) Carbamoyl phosphate => N-Carbamoyl-L-aspartate. Carbamoyl phosphate + L-Aspartate <=> Orthophosphate + N-Carbamoyl-L-aspartate (R01397, EC 2.1.3.2). Catalysed by aspartate carbamoyltransferase catalytic subunit: E3D81_01950.
3) N-Carbamoyl-L-aspartate <=> (S)-Dihydroorotate. (S)-Dihydroorotate + H2O <=> N-Carbamoyl-L-aspartate (R01993, EC 3.5.2.3). Catalysed by dihydroorotase: E3D81_10585, E3D81_12840.
4) (S)-Dihydroorotate <=> Orotate. (S)-Dihydroorotate + Quinone <=> Orotate + Hydroquinone (R01868, EC 1.3.5.2). Catalysed by dihydroorotate dehydrogenase: E3D81_05780.
5) Orotate + 5-Phospho-alpha-D-ribose 1-diphosphate <=> Orotidine 5'-phosphate. Orotidine 5'-phosphate + Diphosphate <=> Orotate + 5-Phospho-alpha-D-ribose 1-diphosphate (R01870, EC 2.4.2.10). Catalysed by orotate phosphoribosyltransferase: E3D81_13040.
6) Orotidine 5'-phosphate => UMP. Orotidine 5'-phosphate <=> UMP + CO2 (R00965, EC 4.1.1.23). Catalysed by orotidine-5'-phosphate decarboxylase: pyrF (E3D81_06480).

Pyrimidine deoxyribonucleotide biosynthesis, UDP => dTTP (module M00938, partly present)
1) UDP => dUDP. Reaction R02018 (nrdE, nrdF), as in step 7 of module M00053.
2) dUDP <=> dUTP. Reaction R02331 (E3D81_15565), as in step 8 of module M00053.
3) dUTP => dUMP. Reaction R02100. No gene is listed for this step.
4) dUMP => dTMP. dUMP + 5,10-Methylenetetrahydrofolate <=> Dihydrofolate + dTMP (R02101, EC 2.1.1.45). Catalysed by thymidylate synthase: E3D81_11475.
5) dTMP => dTDP. Reaction R02094. No gene is listed for this step.
6) dTDP <=> dTTP. ATP + dTDP <=> ADP + dTTP (R02093, EC 2.7.4.6). Catalysed by nucleoside-diphosphate kinase: E3D81_15565.

Further reactions
  3-Oxopropanoate => 3-Hydroxypropanoate. 3-Hydroxypropanoate + NADP+ <=> 3-Oxopropanoate + NADPH + H+ (R09289, EC 1.1.1.-). Catalysed by 3-hydroxy acid dehydrogenase / malonic semialdehyde reductase: E3D81_07325.
  Uracil => UMP. UMP + Diphosphate <=> Uracil + 5-Phospho-alpha-D-ribose 1-diphosphate (R00966, EC 2.4.2.9). Catalysed by uracil phosphoribosyltransferase: E3D81_08790; pyrimidine operon attenuation protein / uracil phosphoribosyltransferase: pyrR (E3D81_01955), E3D81_09900.
  UMP => Uridine. UMP + H2O <=> Uridine + Orthophosphate (R00963, EC 3.1.3.5). Catalysed by 5'-nucleotidase: E3D81_13340; 5'/3'-nucleotidase: surE (E3D81_17090).
  Uridine => UMP. ATP + Uridine <=> ADP + UMP (R00964, EC 2.7.1.48). Catalysed by uridine kinase: E3D81_11230.
  Uridine => UMP. UTP + Uridine <=> UDP + UMP (R00967). Catalysed by uridine kinase: E3D81_11230.
  Uridine => UMP. GTP + Uridine <=> GDP + UMP (R00968, EC 2.7.1.48). Catalysed by uridine kinase: E3D81_11230.
  Uridine => UMP. ITP + Uridine <=> IDP + UMP (R00970). Catalysed by uridine kinase: E3D81_11230.
  Uridine <=> Uracil. Uridine + Orthophosphate <=> Uracil + alpha-D-Ribose 1-phosphate (R01876, EC 2.4.2.3). Catalysed by uridine phosphorylase: E3D81_07210.
  Uridine => UMP. dGTP + Uridine <=> dGDP + UMP (R01880). Catalysed by uridine kinase: E3D81_11230.
  Uridine => UMP. dTTP + Uridine <=> dTDP + UMP (R02097). Catalysed by uridine kinase: E3D81_11230.
  Uridine => UMP. dCTP + Uridine <=> dCDP + UMP (R02327). Catalysed by uridine kinase: E3D81_11230.
  Uridine => UMP. dUTP + Uridine <=> dUDP + UMP (R02332). Catalysed by uridine kinase: E3D81_11230.
  dUMP => Deoxyuridine. dUMP + H2O <=> Deoxyuridine + Orthophosphate (R02102, EC 3.1.3.5). Catalysed by 5'-nucleotidase: E3D81_13340; 5'/3'-nucleotidase: surE.
  Deoxyuridine => dUMP. ATP + Deoxyuridine <=> ADP + dUMP (R02099, EC 2.7.1.21). Catalysed by thymidine kinase: E3D81_07550.
  Deoxyuridine <=> Uracil. Deoxyuridine + Orthophosphate <=> Uracil + 2-Deoxy-D-ribose 1-phosphate (R02484, EC 2.4.2.3, 2.4.2.4). Catalysed by uridine phosphorylase: E3D81_07210; thymidine phosphorylase: E3D81_10260.
  dTMP => Thymidine. dTMP + H2O <=> Thymidine + Orthophosphate (R01569, EC 3.1.3.5). Catalysed by 5'-nucleotidase: E3D81_13340; 5'/3'-nucleotidase: surE.
  Thymidine => dTMP. ATP + Thymidine <=> ADP + dTMP (R01567, EC 2.7.1.21). Catalysed by thymidine kinase: E3D81_07550.
  Thymidine <=> Thymine + 2-Deoxy-D-ribose 1-phosphate. Thymidine + Orthophosphate <=> Thymine + 2-Deoxy-D-ribose 1-phosphate (R01570, EC 2.4.2.4). Catalysed by thymidine phosphorylase: E3D81_10260.
  dTTP => dTMP. dTTP + H2O <=> dTMP + Diphosphate (R11323, EC 3.6.1.-). Catalysed by nucleoside triphosphate pyrophosphatase: maf (E3D81_02830).
  UTP => UMP. UTP + H2O <=> UMP + Diphosphate (R00662, EC 3.6.1.-). Catalysed by nucleoside triphosphate pyrophosphatase: maf.
  UTP => dUTP. UTP + Formate <=> dUTP + CO2 + H2O (R11635, EC 1.1.98.6). Catalysed by ribonucleoside-triphosphate reductase (formate): E3D81_16650.
  CTP => CMP. CTP + H2O <=> CMP + Diphosphate (R00515, EC 3.6.1.-). Catalysed by nucleoside triphosphate pyrophosphatase: maf.
  Cytidine => CMP. ATP + Cytidine <=> ADP + CMP (R00513, EC 2.7.1.48). Catalysed by uridine kinase: E3D81_11230.
  CMP => Cytidine. CMP + H2O <=> Cytidine + Orthophosphate (R00511, EC 3.1.3.5). Catalysed by 5'-nucleotidase: E3D81_13340; 5'/3'-nucleotidase: surE.
  Cytidine => CMP. UTP + Cytidine <=> UDP + CMP (R00516). Catalysed by uridine kinase: E3D81_11230.
  CMP <=> CDP. ATP + CMP <=> ADP + CDP (R00512, EC 2.7.4.25). Catalysed by CMP/dCMP kinase: E3D81_03555.
  dCMP => Deoxycytidine. dCMP + H2O <=> Deoxycytidine + Orthophosphate (R01664, EC 3.1.3.5). Catalysed by 5'-nucleotidase: E3D81_13340; 5'/3'-nucleotidase: surE.
  Deoxycytidine => dCMP. ATP + Deoxycytidine <=> ADP + dCMP (R01666, EC 2.7.1.74). Catalysed by deoxyadenosine/deoxycytidine kinase: E3D81_04735.
  dCMP <=> dCDP. ATP + dCMP <=> ADP + dCDP (R01665, EC 2.7.4.25). Catalysed by CMP/dCMP kinase: E3D81_03555.
  2'-Deoxy-5-hydroxymethylcytidine-5'-diphosphate => 2'-Deoxy-5-hydroxymethylcytidine-5'-triphosphate. 2'-Deoxy-5-hydroxymethylcytidine-5'-diphosphate + ATP <=> 2'-Deoxy-5-hydroxymethylcytidine-5'-triphosphate + ADP (R00139, EC 2.7.4.6). Catalysed by nucleoside-diphosphate kinase: E3D81_15565.
  dCTP => dUTP. dCTP + H2O <=> dUTP + Ammonia (R02325, EC 3.5.4.13). Catalysed by dCTP deaminase: E3D81_16210.
  Cytidine => CMP. GTP + Cytidine <=> GDP + CMP (R00517, EC 2.7.1.48). Catalysed by uridine kinase: E3D81_11230.
  Cytidine => CMP. dATP + Cytidine <=> dADP + CMP (R01548). Catalysed by uridine kinase: E3D81_11230.
  Cytidine => CMP. dGTP + Cytidine <=> dGDP + CMP (R02091). Catalysed by uridine kinase: E3D81_11230.
  Cytidine => CMP. dCTP + Cytidine <=> dCDP + CMP (R02371). Catalysed by uridine kinase: E3D81_11230.
  Cytidine => CMP. dUTP + Cytidine <=> dUDP + CMP (R02372). Catalysed by uridine kinase: E3D81_11230.
  CTP => dCTP. CTP + Formate <=> dCTP + CO2 + H2O (R11636, EC 1.1.98.6). Catalysed by ribonucleoside-triphosphate reductase (formate): E3D81_16650.
  3'-UMP => Uridine. 3'-UMP + H2O <=> Uridine + Orthophosphate (R01877, EC 3.1.3.6). Catalysed by 5'/3'-nucleotidase: surE.
  3'-CMP => Cytidine. 3'-CMP + H2O <=> Cytidine + Orthophosphate (R02370, EC 3.1.3.6). Catalysed by 5'/3'-nucleotidase: surE.

Modules complete in this genome
  Pyrimidine ribonucleotide biosynthesis, UMP => UDP/UTP,CDP/CTP (M00052)
  Deoxyribonucleotide biosynthesis, ADP/GDP/CDP/UDP => dATP/dGTP/dCTP/dUTP (M00053)
